Cardiolipin Biosynthesis CL(22:5(4Z,7Z,10Z,13Z,16Z)/16:1(9Z)/22:5(4Z,7Z,10Z,13Z,16Z)/18:2(9Z,12Z)) (SMP0080046, PW081062)

Organism: Bos taurus
Category: Metabolic

Description:
Cardiolipin (CL) is an important component of the inner mitochondrial membrane where it constitutes about 20% of the total lipid composition. It is essential for the optimal function of numerous enzymes that are involved in mitochondrial energy metabolism. (Wikipedia) Cardiolipin biosynthesis occurs mainly in the mitochondria, but there also exists an alternative synthesis route for CDP-diacylglycerol that takes place in the endoplasmic reticulum. This second route may supplement this pathway. All membrane-localized enzymes are coloured dark green in the image. First, dihydroxyacetone phosphate (or glycerone phosphate) from glycolysis is used by the cytosolic enzyme glycerol-3-phosphate dehydrogenase [NAD(+)] to synthesize sn-glycerol 3-phosphate. Second, the mitochondrial outer membrane enzyme glycerol-3-phosphate acyltransferase esterifies an acyl-group to the sn-1 position of sn-glycerol 3-phosphate to form 1-acyl-sn-glycerol 3-phosphate (lysophosphatidic acid or LPA). Third, the enzyme 1-acyl-sn-glycerol-3-phosphate acyltransferase converts LPA into phosphatidic acid (PA or 1,2-diacyl-sn-glycerol 3-phosphate) by esterifying an acyl-group to the sn-2 position of the glycerol backbone. PA is then transferred to the inner mitochondrial membrane to continue cardiolipin synthesis. Fourth, magnesium-dependent phosphatidate cytidylyltransferase catalyzes the conversion of PA into CDP-diacylglycerol. Fifth, CDP-diacylglycerol--glycerol-3-phosphate 3-phosphatidyltransferase synthesizes phosphatidylglycerophosphate (PGP). Sixth, phosphatidylglycerophosphatase and protein-tyrosine phosphatase dephosphorylates PGP to form phosphatidylglycerol (PG). Last, cardiolipin synthase catalyzes the synthesis of cardiolipin by transferring a phosphatidyl group from a second CDP-diacylglycerol to PG. It requires a divalent metal cation cofactor.

Reactions and transport:
1. NADH + Dihydroxyacetone phosphate + Hydrogen Ion => NAD + Glycerol 3-phosphate; enzyme: Glycerol-3-phosphate dehydrogenase [NAD(+)], cytoplasmic (GPD1)
2. Osbondoyl-CoA + Glycerol 3-phosphate => Coenzyme A + LPA(22:5(4Z,7Z,10Z,13Z,16Z)/0:0); enzyme: Dihydroxyacetone phosphate acyltransferase (GNPAT)
3. LPA(22:5(4Z,7Z,10Z,13Z,16Z)/0:0) + Palmitoleyl-CoA => Coenzyme A + PA(22:5(4Z,7Z,10Z,13Z,16Z)/16:1(9Z)); enzyme: 1-acyl-sn-glycerol-3-phosphate acyltransferase delta (AGPAT4)
4. Transport: PA(22:5(4Z,7Z,10Z,13Z,16Z)/16:1(9Z)) [Mitochondrial Outer Membrane] => PA(22:5(4Z,7Z,10Z,13Z,16Z)/16:1(9Z)) [Mitochondrial Inner Membrane]
5. Cytidine triphosphate + PA(22:5(4Z,7Z,10Z,13Z,16Z)/16:1(9Z)) => CDP-DG(22:5(4Z,7Z,10Z,13Z,16Z)/16:1(9Z)) + Pyrophosphate; enzyme: Phosphatidate cytidylyltransferase 2 (CDS2); EC 2.7.7.41
6. CDP-DG(22:5(4Z,7Z,10Z,13Z,16Z)/16:1(9Z)) + Glycerol 3-phosphate => Cytidine monophosphate + PGP(22:5(4Z,7Z,10Z,13Z,16Z)/16:1(9Z)); enzyme: CDP-diacylglycerol--glycerol-3-phosphate 3-phosphatidyltransferase, mitochondrial (PGS1); EC 2.7.8.5
7. Water + PGP(22:5(4Z,7Z,10Z,13Z,16Z)/16:1(9Z)) => PG(22:5(4Z,7Z,10Z,13Z,16Z)/16:1(9Z)) + Phosphate; enzyme: Protein tyrosine phosphatase, mitochondrial 1 (PTPMT1)
8. CDP-DG(22:5(4Z,7Z,10Z,13Z,16Z)/18:2(9Z,12Z)) + PG(22:5(4Z,7Z,10Z,13Z,16Z)/16:1(9Z)) => Cytidine monophosphate + CL(22:5(4Z,7Z,10Z,13Z,16Z)/16:1(9Z)/22:5(4Z,7Z,10Z,13Z,16Z)/18:2(9Z,12Z)); enzyme: CRLS1 protein (CRLS1)

Linked pathways:
Glycolysis via Dihydroxyacetone phosphate

Proteins:
Glycerol-3-phosphate dehydrogenase [NAD(+)], cytoplasmic (GPD1, Q5EA88); Phosphatidate cytidylyltransferase 2 (CDS2, A0JNC1); Dihydroxyacetone phosphate acyltransferase (GNPAT, A4IF87); CDP-diacylglycerol--glycerol-3-phosphate 3-phosphatidyltransferase, mitochondrial (PGS1, Q2KJ28); CRLS1 protein (CRLS1, A5PJS7); Protein tyrosine phosphatase, mitochondrial 1 (PTPMT1, Q2NKZ7); 1-acyl-sn-glycerol-3-phosphate acyltransferase delta (AGPAT4, Q5E9R2)

Metabolites:
CDP-DG(22:5(4Z,7Z,10Z,13Z,16Z)/16:1(9Z)); CDP-DG(22:5(4Z,7Z,10Z,13Z,16Z)/18:2(9Z,12Z)); CL(22:5(4Z,7Z,10Z,13Z,16Z)/16:1(9Z)/22:5(4Z,7Z,10Z,13Z,16Z)/18:2(9Z,12Z)); Coenzyme A; Cytidine monophosphate; Cytidine triphosphate; Dihydroxyacetone phosphate; Glycerol 3-phosphate; Hydrogen Ion; LPA(22:5(4Z,7Z,10Z,13Z,16Z)/0:0); NAD; NADH; Osbondoyl-CoA; PA(22:5(4Z,7Z,10Z,13Z,16Z)/16:1(9Z)); PG(22:5(4Z,7Z,10Z,13Z,16Z)/16:1(9Z)); PGP(22:5(4Z,7Z,10Z,13Z,16Z)/16:1(9Z)); Palmitoleyl-CoA; Phosphate; Pyrophosphate; Water